One subsystem of AGORA 1.03 Bacillus vallismortis DV1-F-3, a genome-scale metabolic model of Bacillus vallismortis DV1-F-3: 8 reactions and 8 genes.

- D-Erythrose 4-phosphate + H2O + NAD+ <=> 4-Phospho-D-erythronate + 2 H+ + NADH in the cytosol. Erythrose 4-phosphate dehydrogenase (EC 1.2.1.72), encoded by 1051502.3.peg.1057.
- 4-Phospho-D-erythronate + NAD+ <=> H+ + NADH + 2-Oxo-3-hydroxy-4-phosphobutanoate in the cytosol. Erythronate 4-phosphate (4per) dehydrogenase (EC 1.1.1.290), encoded by 1051502.3.peg.779.
- L-glutamate(1-) + 2-Oxo-3-hydroxy-4-phosphobutanoate <=> 2-Oxoglutarate + O-Phospho-4-hydroxy-L-threonine in the cytosol. O-Phospho-4-hydroxy-L-threonine:2-oxoglutarate aminotransferase (EC 2.6.1.52), encoded by 1051502.3.peg.1766.
- H2O + O-Phospho-4-hydroxy-L-threonine => 4-Hydroxy-L-threonine + phosphate in the cytosol. 4-Hydroxy-L-threonine synthase (EC 4.2.3, 4.2.3.1), encoded by g.23549.CDS.2670 or g.23549.CDS.610.
- Glyceraldehyde 3-phosphate + L-glutamine + D-ribulose 5-phosphate(2-) => L-glutamate(1-) + 3 H2O + H+ + phosphate + Pyridoxal 5-phosphate in the cytosol. Pyridoxine biosynthesis glutamine amidotransferase, encoded by 1051502.3.peg.2819.
- ATP + Pyridoxamine => ADP + H+ + Pyridoxamine 5-phosphate in the cytosol. Pyridoxamine Kinase (EC 2.7.1.35), encoded by g.23549.CDS.1102 or g.23549.CDS.2800.
- ATP + Pyridoxal => ADP + H+ + Pyridoxal 5-phosphate in the cytosol. Pyridoxal Kinase (EC 2.7.1.35), encoded by g.23549.CDS.2800 or g.23549.CDS.1102.
- ATP + Pyridoxine => ADP + H+ + Pyridoxine 5-phosphate in the cytosol. Pyridoxine Kinase (EC 2.7.1.35), encoded by g.23549.CDS.2800 or g.23549.CDS.1102.

Subsystem: Vitamin B6 metabolism